One subsystem of lane122s000600_bin.3.p (franciscozorrilla/soil_auxo), a genome-scale metabolic model of an organism or community that the file does not name: 16 reactions and 11 genes.
The model file names no subsystems; reactions are grouped by the subsystem or pathway that their identifiers have in BiGG, VMH, KEGG or MetaCyc, so a group may be only a fragment of its pathway.

1. Acetolactate synthase, EC 2.2.1.6
   H+ + 2 Pyruvate -> (S)-2-Acetolactate + CO2  (cytosol)
   Genes: NODE_30_length_9826_cov_1_830547_2 or (NODE_30_length_9826_cov_1_830547_2 and NODE_30_length_9826_cov_1_830547_3)
   Rhea 25249, 25250; KEGG R00226; MetaNetX MNXR95271

2. Acyl CoA dehydrogenase  isobutyryl CoA, EC 1.3.99.2
   2 Isobutyryl-CoA + O2 -> 2 2-Methylprop-2-enoyl-CoA + 2 H2O  (cytosol)
   Genes: NODE_210_length_4431_cov_1_881029_2
   MetaNetX MNXR95362

3. Isoleucine transaminase, EC 2.6.1.42
   2-Oxoglutarate + L-Isoleucine <-> (S)-3-Methyl-2-oxopentanoate + L-Glutamate  (cytosol)
   Genes: NODE_400_length_2522_cov_2_010225_3 or NODE_632_length_985_cov_1_536344_1
   Rhea 24801, 24802; KEGG R02199; MetaNetX MNXR96228

4. Leucine transaminase, EC 2.6.1.42, 2.6.1.6, 2.6.1.67
   2-Oxoglutarate + L-Leucine <-> 4-Methyl-2-oxopentanoate + L-Glutamate  (cytosol)
   Genes: NODE_400_length_2522_cov_2_010225_3 or NODE_632_length_985_cov_1_536344_1
   Rhea 18321, 18322; KEGG R01090; MetaNetX MNXR96229

5. Valine transaminase, EC 2.6.1.42, 2.6.1.6
   2-Oxoglutarate + L-Valine <-> 3-Methyl-2-oxobutanoate + L-Glutamate  (cytosol)
   Genes: NODE_400_length_2522_cov_2_010225_3 or NODE_632_length_985_cov_1_536344_1
   Rhea 24813, 24814; KEGG R01214; MetaNetX MNXR96230

6. 2-isopropylmalate synthase, EC 2.3.3.13
   3-Methyl-2-oxobutanoate + Acetyl-CoA + H2O -> 3-Carboxy-3-hydroxy-4-methylpentanoate + CoA + H+  (cytosol)
   Genes: NODE_30_length_9826_cov_1_830547_5 or NODE_30_length_9826_cov_1_830547_8
   Rhea 21524, 21525; KEGG R01213; MetaNetX MNXR100879

7. 2-isopropylmalate hydratase, EC 4.2.1.33
   2-Isopropylmaleate + H2O <-> 3-Carboxy-3-hydroxy-4-methylpentanoate  (cytosol)
   Genes: NODE_30_length_9826_cov_1_830547_6 or (NODE_30_length_9826_cov_1_830547_6 and NODE_30_length_9826_cov_1_830547_7)
   Rhea 16293, 16294; KEGG R03968; MetaNetX MNXR100826

8. Valine dehydrogenase, EC 1.4.1.23, 1.4.1.9
   H2O + NAD+ + L-Valine <-> 3-Methyl-2-oxobutanoate + H+ + NADH + Ammonium  (cytosol)
   Rhea 30763, 30764; KEGG R01434; MetaNetX MNXR105183

9. 3-isopropylmalate dehydrogenase, EC 1.1.1.85
   3-Carboxy-2-hydroxy-4-methylpentanoate + NAD+ -> 3-Carboxy-4-methyl-2-oxopentanoate + H+ + NADH  (cytosol)
   Genes: NODE_30_length_9826_cov_1_830547_9
   Rhea 10892, 10893; KEGG R04426; MetaNetX MNXR100878

10. 2-Oxo-4-methyl-3-carboxypentanoate decarboxylation, EC 1.1.1.85
   3-Carboxy-4-methyl-2-oxopentanoate + H+ -> 4-Methyl-2-oxopentanoate + CO2  (cytosol)
   Genes: NODE_30_length_9826_cov_1_830547_9 (can also be spontaneous)
   Rhea 25078, 25079; KEGG R01652; MetaNetX MNXR102180

11. 3-isopropylmalate dehydratase, EC 4.2.1.33
   3-Carboxy-2-hydroxy-4-methylpentanoate <-> 2-Isopropylmaleate + H2O  (cytosol)
   Genes: NODE_30_length_9826_cov_1_830547_6 or (NODE_30_length_9826_cov_1_830547_6 and NODE_30_length_9826_cov_1_830547_7)
   Rhea 10676, 10677; KEGG R04001; MetaNetX MNXR100827

12. L-threonine deaminase, EC 4.3.1.19
   L-Threonine -> 2-Oxobutanoate + Ammonium  (cytosol)
   Genes: NODE_74_length_7372_cov_2_296642_4
   Rhea 22108, 22109; KEGG R00996; MetaNetX MNXR104714

13. 2-aceto-2-hydroxybutanoate synthase, EC 2.2.1.6
   2-Oxobutanoate + H+ + Pyruvate -> (S)-2-Aceto-2-hydroxybutanoate + CO2  (cytosol)
   Genes: NODE_30_length_9826_cov_1_830547_2 or (NODE_30_length_9826_cov_1_830547_2 and NODE_30_length_9826_cov_1_830547_3)
   Rhea 27654, 27655; KEGG R08648; MetaNetX MNXR95260

14. Ketol-acid reductoisomerase (2-Acetolactate), EC 1.1.1.86
   (S)-2-Aceto-2-hydroxybutanoate + H+ + NADPH <-> (R)-2,3-Dihydroxy-3-methylpentanoate + NADP+  (cytosol)
   Rhea 13493, 13494; MetaNetX MNXR100902

15. Dihydroxy-acid dehydratase (2,3-dihydroxy-3-methylpentanoate), EC 4.2.1.9
   (R)-2,3-Dihydroxy-3-methylpentanoate -> (S)-3-Methyl-2-oxopentanoate + H2O  (cytosol)
   Rhea 27694, 27695; KEGG R05070; MetaNetX MNXR97359

16. Isoleucine biosynthesi step i
   2-Oxobutanoate + Hydroxy ethyl Thiamin diphosphate -> (S)-2-Aceto-2-hydroxybutanoate + Thiamine diphosphate  (cytosol)
   Genes: NODE_30_length_9826_cov_1_830547_2
   MetaNetX MNXR105294

Genes: NODE_30_length_9826_cov_1_830547_2, NODE_30_length_9826_cov_1_830547_3, NODE_210_length_4431_cov_1_881029_2, NODE_400_length_2522_cov_2_010225_3, NODE_632_length_985_cov_1_536344_1, NODE_30_length_9826_cov_1_830547_9, NODE_30_length_9826_cov_1_830547_6, NODE_30_length_9826_cov_1_830547_7, NODE_30_length_9826_cov_1_830547_5, NODE_30_length_9826_cov_1_830547_8, NODE_74_length_7372_cov_2_296642_4

Subsystem: Valine, leucine, and isoleucine metabolism